One subsystem of Lactobacillus plantarum strain FlyG20.2.6 (Tjmoutinho/Lactobacillus), a genome-scale metabolic model of Lactiplantibacillus plantarum: 13 reactions and 18 genes.
The model file names no subsystems; reactions are grouped by the subsystem or pathway that their identifiers have in BiGG, VMH, KEGG or MetaCyc, so a group may be only a fragment of its pathway.

- NAD + Xylitol <=> NADH + H+ + D-Lyxulose in the cytosol. Xylitol:NAD+ 2-oxidoreductase (D-xylulose-forming) (EC 1.1.1.9), encoded by 1590_._609_._peg_._1796.
- Xylose <=> D-Lyxulose in the cytosol. D-xylose aldose-ketose-isomerase (EC 5.3.1.5), encoded by 1590_._609_._peg_._2180.
- ATP + D-Ribulose <=> ADP + H+ + D-Ribulose5-phosphate in the cytosol. ATP:D-ribulose 5-phosphotransferase (EC 2.7.1.16, 2.7.1.47), encoded by 1590_._609_._peg_._2627 or 1590_._609_._peg_._395.
- UTP + Glucose-1-phosphate <=> PPi + UDP-glucose in the cytosol. UTP:alpha-D-glucose-1-phosphate uridylyltransferase (EC 2.7.7.9), encoded by 1590_._609_._peg_._1111.
- H2O + Digalacturonate <=> 2 D-Galacturonate in the cytosol. rxn05122 (EC 3.2.1.67), encoded by 1590_._609_._peg_._253.
- NAD + 2-keto-3-deoxygluconate <=> NADH + H+ + 2,5-Diketo-3-deoxy-D-gluconate in the cytosol. 2-Dehydro-3-deoxy-D-gluconate:NAD+ 5-oxidoreductase (EC 1.1.1.125, 1.1.1.127), encoded by 1590_._609_._peg_._2571 or 1590_._609_._peg_._2571.
- ATP + L-Lyxulose <=> ADP + H+ + L-Xylulose 1-phosphate in the cytosol. ATP:L-xylulose 1-phosphotransferase (EC 2.7.1.5), encoded by 1590_._609_._peg_._2653.
- L-Xylulose 1-phosphate <=> Glycerone-phosphate + Glycolaldehyde in the cytosol. L-xylulose 1-phosphate glycolaldehyde-lyase (glycerone-phosphate-forming) (EC 4.1.2.19), encoded by 1590_._609_._peg_._2306 or 1590_._609_._peg_._2622.
- NADP + L-Lyxitol <=> NADPH + H+ + L-Arabinose in the cytosol. L-Arabitol:NADP+ 1-oxidoreductase (EC 1.1.1.21), encoded by 1590_._609_._peg_._2482 or 1590_._609_._peg_._3144 or 1590_._609_._peg_._418.
- L-Arabinose <=> L-Ribulose in the cytosol. L-Arabinose aldose-ketose-isomerase (EC 5.3.1.4), encoded by 1590_._609_._peg_._2625 or 1590_._609_._peg_._151.
- ATP + L-Ribulose <=> ADP + H+ + L-ribulose-5-phosphate in the cytosol. ATP:L-ribulose 5-phosphotransferase (EC 2.7.1.16), encoded by 1590_._609_._peg_._2627.
- L-ribulose-5-phosphate <=> D-Xylulose5-phosphate in the cytosol. L-ribulose-5-phosphate 4-epimerase (EC 5.1.3.4), encoded by 1590_._609_._peg_._2626.
- L-ribulose-5-phosphate <=> L-Xylulose 5-phosphate in the cytosol. L-ribulose-5-phosphate 3-epimerase (EC 5.-.-.-, 5.1.3.1, 5.1.3.22), encoded by 1590_._609_._peg_._1181 or 1590_._609_._peg_._2558.

Subsystem: Pentose and glucuronate interconversions